A KEGG organism pathway
Organism: Methanosarcina vacuolata (Prokaryotes > Archaea > Methanobacteriota > Methanosarcina)
Genes are placed on KEGG's reference pathway by orthology. The organism may not use every step.

## Reaction sequence 1
(1) UMP <=> UDP. ATP + UMP <=> ADP + UDP (R00158, EC 2.7.4.22). Catalysed by uridylate kinase: MSVAZ_0365.
(2) UDP <=> UTP. ATP + UDP <=> ADP + UTP (R00156, EC 2.7.4.6). Catalysed by nucleoside-diphosphate kinase: MSVAZ_1938.
(3) UTP => CTP. ATP + UTP + Ammonia <=> ADP + Orthophosphate + CTP (R00571, EC 6.3.4.2). Catalysed by CTP synthase: MSVAZ_2287. Alternatively: ATP + UTP + L-Glutamine + H2O <=> ADP + Orthophosphate + CTP + L-Glutamate (R00573, EC 6.3.4.2). Catalysed by CTP synthase: MSVAZ_2287.
(4) CTP <=> CDP. ATP + CDP <=> ADP + CTP (R00570, EC 2.7.4.6). Catalysed by nucleoside-diphosphate kinase: MSVAZ_1938.

## Reaction sequence 2
(1) IMP => N6-(1,2-Dicarboxyethyl)-AMP. GTP + IMP + L-Aspartate <=> GDP + Orthophosphate + N6-(1,2-Dicarboxyethyl)-AMP (R01135, EC 6.3.4.4). Catalysed by adenylosuccinate synthase: MSVAZ_3146.
(2) N6-(1,2-Dicarboxyethyl)-AMP => AMP. N6-(1,2-Dicarboxyethyl)-AMP <=> Fumarate + AMP (R01083, EC 4.3.2.2). Catalysed by adenylosuccinate lyase: MSVAZ_3250.
(3) AMP <=> ADP. ATP + AMP <=> 2 ADP (R00127, EC 2.7.4.3). Catalysed by adenylate kinase: MSVAZ_0871; adenylate kinase: MSVAZ_0676.
(4) ADP <=> ATP. ATP + NDP <=> ADP + Nucleoside triphosphate (R00331, EC 2.7.4.6). Catalysed by nucleoside-diphosphate kinase: MSVAZ_1938.

## Reaction sequence 3
(1) ADP => dADP. dADP + Thioredoxin disulfide + H2O <=> Thioredoxin + ADP (R02017, EC 1.17.4.1). Catalysed by ribonucleoside-diphosphate reductase alpha chain: MSVAZ_2198.
(2) dADP <=> dATP. ATP + dADP <=> ADP + dATP (R01137, EC 2.7.4.6). Catalysed by nucleoside-diphosphate kinase: MSVAZ_1938.
(3) New starting compound: GDP => dGDP. dGDP + Thioredoxin disulfide + H2O <=> GDP + Thioredoxin (R02019, EC 1.17.4.1). Catalysed by ribonucleoside-diphosphate reductase alpha chain: MSVAZ_2198.
(4) dGDP <=> dGTP. ATP + dGDP <=> ADP + dGTP (R01857, EC 2.7.4.6). Catalysed by nucleoside-diphosphate kinase: MSVAZ_1938.
(5) New starting compound: CDP => dCDP. dCDP + Thioredoxin disulfide + H2O <=> Thioredoxin + CDP (R02024, EC 1.17.4.1). Catalysed by ribonucleoside-diphosphate reductase alpha chain: MSVAZ_2198.
(6) dCDP <=> dCTP. ATP + dCDP <=> ADP + dCTP (R02326, EC 2.7.4.6). Catalysed by nucleoside-diphosphate kinase: MSVAZ_1938.
(7) New starting compound: UDP <=> dUDP. dUDP + Thioredoxin disulfide + H2O <=> Thioredoxin + UDP (R02018, EC 1.17.4.1). Catalysed by ribonucleoside-diphosphate reductase alpha chain: MSVAZ_2198.
(8) dUDP <=> dUTP. ATP + dUDP <=> ADP + dUTP (R02331, EC 2.7.4.6). Catalysed by nucleoside-diphosphate kinase: MSVAZ_1938.

## Reaction sequence 4
(1) UDP <=> dUDP. Reaction R02018 (MSVAZ_2198), as in step 7 of reaction sequence 3.
(2) dUDP <=> dUTP. Reaction R02331 (MSVAZ_1938), as in step 8 of reaction sequence 3.
(3) dUTP => dUMP. dUTP + H2O <=> dUMP + Diphosphate (R02100, EC 3.6.1.23). Catalysed by dUTP diphosphatase: MSVAZ_0310.
(4) dUMP => dTMP. dUMP + 5,10-Methylenetetrahydrofolate <=> Dihydrofolate + dTMP (R02101, EC 2.1.1.45). Catalysed by thymidylate synthase: MSVAZ_3410.
(5) dTMP => dTDP. ATP + dTMP <=> ADP + dTDP (R02094, EC 2.7.4.9). Catalysed by dTMP kinase: MSVAZ_0173.
(6) dTDP <=> dTTP. ATP + dTDP <=> ADP + dTTP (R02093, EC 2.7.4.6). Catalysed by nucleoside-diphosphate kinase: MSVAZ_1938.

## Reaction sequence 5 (genes listed for only part of it)
(1) IMP => Xanthosine 5'-phosphate. Reaction R01130. No gene is listed for this step.
(2) Xanthosine 5'-phosphate => GMP. ATP + Xanthosine 5'-phosphate + Ammonia <=> AMP + Diphosphate + GMP (R01230, EC 6.3.5.2). Catalysed by GMP synthase (glutamine-hydrolysing): MSVAZ_0101, MSVAZ_3438. Alternatively: ATP + Xanthosine 5'-phosphate + L-Glutamine + H2O <=> AMP + Diphosphate + GMP + L-Glutamate (R01231, EC 6.3.5.2). Catalysed by GMP synthase (glutamine-hydrolysing): MSVAZ_0101, MSVAZ_3438.
(3) GMP <=> GDP. Reaction R00332. No gene is listed for this step.
(4) GDP <=> GTP. ATP + GDP <=> ADP + GTP (R00330, EC 2.7.4.6). Catalysed by nucleoside-diphosphate kinase: MSVAZ_1938.

## Reaction sequence 6 (genes listed for only part of it)
(1) GMP => Guanosine. GMP + H2O <=> Guanosine + Orthophosphate (R01227, EC 3.1.3.5). Catalysed by 5'-nucleotidase: MSVAZ_2088; 5'/3'-nucleotidase: MSVAZ_3495.
(2) Guanosine <=> Guanine. Reaction R02147. No gene is listed for this step.
(3) Guanine => Xanthine. Guanine + H2O <=> Xanthine + Ammonia (R01676, EC 3.5.4.3). Catalysed by guanine deaminase: MSVAZ_2361.
(4) Xanthine => Urate. Reaction R02103 or R02107. No gene is listed for this step.

## Further reactions
IMP => Inosine. IMP + H2O <=> Inosine + Orthophosphate (R01126, EC 3.1.3.5). Catalysed by 5'-nucleotidase: MSVAZ_2088; 5'/3'-nucleotidase: MSVAZ_3495.
AMP => Adenosine. AMP + H2O <=> Adenosine + Orthophosphate (R00183, EC 3.1.3.5). Catalysed by 5'-nucleotidase: MSVAZ_2088; 5'/3'-nucleotidase: MSVAZ_3495.
Adenine <=> AMP. AMP + Diphosphate <=> Adenine + 5-Phospho-alpha-D-ribose 1-diphosphate (R00190, EC 2.4.2.7). Catalysed by adenine phosphoribosyltransferase: MSVAZ_2564.
AMP => Adenine. AMP + Orthophosphate <=> Adenine + D-Ribose 1,5-bisphosphate (R10836, EC 2.4.2.57). Catalysed by AMP phosphorylase: MSVAZ_1622.
Adenine => Hypoxanthine. Adenine + H2O <=> Hypoxanthine + Ammonia (R01244, EC 3.5.4.2). Catalysed by adenine deaminase: MSVAZ_1154.
dGMP => Deoxyguanosine. dGMP + H2O <=> Deoxyguanosine + Orthophosphate (R01968, EC 3.1.3.5). Catalysed by 5'-nucleotidase: MSVAZ_2088; 5'/3'-nucleotidase: MSVAZ_3495.
Cytosine => Uracil. Cytosine + H2O <=> Uracil + Ammonia (R00974, EC 3.5.4.1). Catalysed by cytosine/creatinine deaminase: MSVAZ_2795.
UMP => Uridine. UMP + H2O <=> Uridine + Orthophosphate (R00963, EC 3.1.3.5). Catalysed by 5'-nucleotidase: MSVAZ_2088; 5'/3'-nucleotidase: MSVAZ_3495.
UMP => Uracil. UMP + Orthophosphate <=> Uracil + D-Ribose 1,5-bisphosphate (R10838, EC 2.4.2.57). Catalysed by AMP phosphorylase: MSVAZ_1622.
CMP => Cytidine. CMP + H2O <=> Cytidine + Orthophosphate (R00511, EC 3.1.3.5). Catalysed by 5'-nucleotidase: MSVAZ_2088; 5'/3'-nucleotidase: MSVAZ_3495.
Cytidine => CMP. ATP + Cytidine <=> ADP + CMP (R00513, EC 2.7.1.213). Catalysed by nucleoside kinase: MSVAZ_1777.
CMP <=> CDP. ATP + CMP <=> ADP + CDP (R00512, EC 2.7.4.25). Catalysed by CMP/dCMP kinase: MSVAZ_0868.
CMP => Cytosine. CMP + Orthophosphate <=> Cytosine + D-Ribose 1,5-bisphosphate (R10837, EC 2.4.2.57). Catalysed by AMP phosphorylase: MSVAZ_1622.
dCMP => dUMP. dCMP + H2O <=> dUMP + Ammonia (R01663, EC 3.5.4.12). Catalysed by dCMP deaminase: MSVAZ_3372.
dUMP => dUDP. ATP + dUMP <=> ADP + dUDP (R02098, EC 2.7.4.9). Catalysed by dTMP kinase: MSVAZ_0173.
dUMP => Deoxyuridine. dUMP + H2O <=> Deoxyuridine + Orthophosphate (R02102, EC 3.1.3.5). Catalysed by 5'-nucleotidase: MSVAZ_2088; 5'/3'-nucleotidase: MSVAZ_3495.
dCMP => Deoxycytidine. dCMP + H2O <=> Deoxycytidine + Orthophosphate (R01664, EC 3.1.3.5). Catalysed by 5'-nucleotidase: MSVAZ_2088; 5'/3'-nucleotidase: MSVAZ_3495.
dCMP <=> dCDP. ATP + dCMP <=> ADP + dCDP (R01665, EC 2.7.4.25). Catalysed by CMP/dCMP kinase: MSVAZ_0868.
dTMP => Thymidine. dTMP + H2O <=> Thymidine + Orthophosphate (R01569, EC 3.1.3.5). Catalysed by 5'-nucleotidase: MSVAZ_2088; 5'/3'-nucleotidase: MSVAZ_3495.
dTTP => dTMP. dTTP + H2O <=> dTMP + Diphosphate (R11323, EC 3.6.1.-). Catalysed by nucleoside triphosphate pyrophosphatase: MSVAZ_2534.
Inosine <=> IMP. ATP + Inosine <=> ADP + IMP (R01131, EC 2.7.1.73). Catalysed by nucleoside kinase: MSVAZ_1777.
Xanthosine 5'-phosphate => Xanthosine. Xanthosine 5'-phosphate + H2O <=> Xanthosine + Orthophosphate (R02719, EC 3.1.3.5). Catalysed by 5'-nucleotidase: MSVAZ_2088; 5'/3'-nucleotidase: MSVAZ_3495.
ATP => ADP. ATP + H2O <=> ADP + Orthophosphate (R00086, EC 3.6.1.15). Catalysed by nucleoside-triphosphatase: MSVAZ_1947.
ATP => dATP. ATP + Formate <=> dATP + CO2 + H2O (R11634, EC 1.1.98.6). Catalysed by ribonucleoside-triphosphate reductase (formate): MSVAZ_3469.
GTP => dGTP. GTP + Formate <=> dGTP + CO2 + H2O (R11633, EC 1.1.98.6). Catalysed by ribonucleoside-triphosphate reductase (formate): MSVAZ_3469.
UTP => UMP. UTP + H2O <=> UMP + Diphosphate (R00662, EC 3.6.1.-). Catalysed by nucleoside triphosphate pyrophosphatase: MSVAZ_2534.
UTP => dUTP. UTP + Formate <=> dUTP + CO2 + H2O (R11635, EC 1.1.98.6). Catalysed by ribonucleoside-triphosphate reductase (formate): MSVAZ_3469.
CTP => CMP. CTP + H2O <=> CMP + Diphosphate (R00515, EC 3.6.1.-). Catalysed by nucleoside triphosphate pyrophosphatase: MSVAZ_2534.
CTP => dCTP. CTP + Formate <=> dCTP + CO2 + H2O (R11636, EC 1.1.98.6). Catalysed by ribonucleoside-triphosphate reductase (formate): MSVAZ_3469.
Guanosine <=> GMP. ATP + Guanosine <=> ADP + GMP (R01228, EC 2.7.1.73). Catalysed by nucleoside kinase: MSVAZ_1777.
XTP => Xanthosine 5'-phosphate. XTP + H2O <=> Xanthosine 5'-phosphate + Diphosphate (R02720, EC 3.6.1.66). Catalysed by XTP/dITP diphosphohydrolase: MSVAZ_0657.
dIDP <=> dITP. ATP + dIDP <=> ADP + dITP (R03530, EC 2.7.4.6). Catalysed by nucleoside-diphosphate kinase: MSVAZ_1938.
dITP => 2'-Deoxyinosine 5'-phosphate. dITP + H2O <=> 2'-Deoxyinosine 5'-phosphate + Diphosphate (R03531, EC 3.6.1.66). Catalysed by XTP/dITP diphosphohydrolase: MSVAZ_0657.
2'-Deoxyinosine 5'-phosphate => Deoxyinosine. 2'-Deoxyinosine 5'-phosphate + H2O <=> Deoxyinosine + Orthophosphate (R12958, EC 3.1.3.5). Catalysed by 5'-nucleotidase: MSVAZ_2088; 5'/3'-nucleotidase: MSVAZ_3495.
IDP <=> ITP. ATP + IDP <=> ADP + ITP (R00722, EC 2.7.4.6). Catalysed by nucleoside-diphosphate kinase: MSVAZ_1938.
dAMP <=> dADP. ATP + dAMP <=> ADP + dADP (R01547, EC 2.7.4.3). Catalysed by adenylate kinase: MSVAZ_0871; adenylate kinase: MSVAZ_0676.
dAMP => Deoxyadenosine. dAMP + H2O <=> Deoxyadenosine + Orthophosphate (R02088, EC 3.1.3.5). Catalysed by 5'-nucleotidase: MSVAZ_2088; 5'/3'-nucleotidase: MSVAZ_3495.

The pathway described above: Nucleotide metabolism - Methanosarcina vacuolata
KEGG pathway mvc01232
Class: Pathway map

## Modules complete in this genome
Adenine ribonucleotide biosynthesis, IMP => ADP,ATP (M00049)
Pyrimidine ribonucleotide biosynthesis, UMP => UDP/UTP,CDP/CTP (M00052)
